One subsystem of KBase model GCF_001584185.1, a genome-scale metabolic model of Collimonas pratensis: 19 reactions and 27 genes.
The model file names no subsystems; reactions are grouped by the subsystem or pathway that their identifiers have in BiGG, VMH, KEGG or MetaCyc, so a group may be only a fragment of its pathway.

1. (R)-Glycerate:NAD+ oxidoreductase, EC 1.1.1.60
   NAD + Glycerate <-> NADH + H+ + Tartronate semialdehyde  (cytosol)
   Genes: CPter91_RS19755 and CPter91_RS07215

2. hydroxypyruvate aldose-ketose-isomerase, EC 5.3.1.22
   Hydroxypyruvate <-> Tartronate semialdehyde  (cytosol)
   Genes: CPter91_RS19925 and CPter91_RS19760

3. (R)-Glycerate:NADP+ oxidoreductase, EC 1.1.1.60
   NADP + Glycerate <-> NADPH + H+ + Tartronate semialdehyde  (cytosol)
   Genes: CPter91_RS19755 and CPter91_RS07215

4. isocitrate glyoxylate-lyase (succinate-forming), EC 4.1.3.1
   Isocitrate <-> Succinate + Glyoxalate  (cytosol)
   Genes: CPter91_RS09500

5. Glycolate:NADP+ oxidoreductase, EC 1.1.1.26, 1.1.1.79
   NADP + Glycolate <-> NADPH + Glyoxalate + H+  (cytosol)
   Genes: CPter91_RS06895

6. Glycolate:NAD+ oxidoreductase, EC 1.1.1.26, 1.1.1.29, 1.1.99.14
   NAD + Glycolate <-> NADH + Glyoxalate + H+  (cytosol)
   Genes: CPter91_RS06895

7. aldehyde dehydrogenase (glyoxylate, NAD)
   H2O + NAD + Glyoxalate <-> NADH + 2 H+ + Oxalate  (cytosol)
   Genes: CPter91_RS00125 and CPter91_RS01845 and CPter91_RS00990

8. glyoxylate carboxy-lyase (dimerizing; tartronate-semialdehyde-forming), EC 4.1.1.47
   2 Glyoxalate + H+ -> CO2 + Tartronate semialdehyde  (cytosol)
   Genes: CPter91_RS19765

9. 4-hydroxy-2-oxoglutarate glyoxylate-lyase (pyruvate-forming), EC 4.1.3.16, 4.1.3.42
   4-Hydroxy-2-oxoglutarate <-> Pyruvate + Glyoxalate  (cytosol)
   Genes: CPter91_RS16250

10. (R)-3-Hydroxybutanoyl-CoA:NADP+ oxidoreductase, EC 1.1.1.36
   NADP + (R)-3-Hydroxybutanoyl-CoA <-> NADPH + H+ + Acetoacetyl-CoA  (cytosol)
   Genes: CPter91_RS10730

11. hydrogen-peroxide:hydrogen-peroxide oxidoreductase, EC 1.11.1.21, 1.11.1.6
   2 H2O2 -> 2 H2O + O2  (cytosol)
   Genes: CPter91_RS13245 and CPter91_RS15355

12. tartrate dehydrogenase, EC 1.1.1.93
   NAD + Tartrate <-> NADH + H+ + Oxaloglycolate  (cytosol)
   Genes: CPter91_RS01790

13. meso-Tartaric acid:NAD+ oxidoreductase, EC 1.1.1.93
   NAD + meso-Tartrate <-> NADH + H+ + Oxaloglycolate  (cytosol)
   Genes: CPter91_RS01790

14. 10-Formyltetrahydrofolate amidohydrolase, EC 3.5.1.10
   H2O + 10-Formyltetrahydrofolate -> Formate + H+ + Tetrahydrofolate  (cytosol)
   Genes: CPter91_RS16330

15. Formate:NAD+ oxidoreductase, EC 1.17.1.9, 1.2.1.2
   NAD + Formate -> NADH + CO2  (cytosol)
   Genes: CPter91_RS03270 or (CPter91_RS04495 and CPter91_RS04500) or CPter91_RS04485 or CPter91_RS04490 or CPter91_RS22805 or CPter91_RS04865

16. L-Glutamate:ferredoxin oxidoreductase (transaminating), EC 1.4.7.1
   2 L-Glutamate + 2 Oxidizedferredoxin <-> 2-Oxoglutarate + L-Glutamine + 2 H+ + 2 Reducedferredoxin  (cytosol)
   Genes: CPter91_RS19290

17. 2-Phosphoglycolate phosphohydrolase, EC 3.1.3.18
   H2O + 2-Phosphoglycolate -> Phosphate + Glycolate  (cytosol)
   Genes: CPter91_RS23240 and CPter91_RS03810

18. Glycolate:oxygen 2-oxidoreductase, EC 1.1.3.15
   O2 + Glycolate -> H2O2 + Glyoxalate  (cytosol)
   Genes: CPter91_RS04030

19. glycolaldehyde:NAD+ oxidoreductase, EC 1.2.1.21
   H2O + NAD + Glycolaldehyde -> NADH + 2 H+ + Glycolate  (cytosol)

Genes: CPter91_RS19755, CPter91_RS07215, CPter91_RS09500, CPter91_RS06895, CPter91_RS19925, CPter91_RS19760, CPter91_RS10730, CPter91_RS00125, CPter91_RS01845, CPter91_RS00990, CPter91_RS13245, CPter91_RS15355, CPter91_RS19765, CPter91_RS01790, CPter91_RS04030, CPter91_RS16250, CPter91_RS16330, CPter91_RS19290, CPter91_RS03270, CPter91_RS04495, CPter91_RS04500, CPter91_RS04485, CPter91_RS04490, CPter91_RS22805, CPter91_RS04865, CPter91_RS23240, CPter91_RS03810

Subsystem: Glyoxylate and dicarboxylate metabolism